One subsystem of bin9.mdl (vicru93/Community-scale-metabolic-modelling-in-AD), a genome-scale metabolic model of an organism or community that the file does not name: 6 reactions and 4 genes.
The model file names no subsystems; reactions are grouped by the subsystem or pathway that their identifiers have in BiGG, VMH, KEGG or MetaCyc, so a group may be only a fragment of its pathway.

1. 1-Deoxy-D-xylulose kinase, EC 2.7.1.-
   ATP + 1-Deoxy-D-xylulose -> ADP + H+ + 1-deoxy-D-xylulose5-phosphate  (cytosol)
   Genes: bin9_IDBA_re-assembly_contigs.fa_assembly.RAST.CDS.2215_mRNA and bin9_IDBA_re-assembly_contigs.fa_assembly.RAST.CDS.794 and bin9_IDBA_re-assembly_contigs.fa_assembly.RAST.CDS.794_mRNA and bin9_IDBA_re-assembly_contigs.fa_assembly.RAST.CDS.2215

2. 2-octaprenyl-6-methoxyphenol hydroxylase (anaerobic)
   2-Octaprenyl-6-methoxyphenol + 3 H2O + 2 ATP + NAD -> 2-Octaprenyl-6-methoxy-1,4-benzoquinol + NADH + 2 ADP + 2 Phosphate + 3 H+  (cytosol)

3. protoporphyrinogen oxidase (anaerobic), EC 1.3.3.4
   ProtoporphyrinogenIX + 3 Fumarate -> Protoporphyrin + 3 Succinate  (cytosol)

4. S-adenosylmethione:2-demethylmenaquinone methyltransferase
   S-Adenosyl-L-methionine + 2-Demethylmenaquinone 8 -> S-Adenosyl-homocysteine + H+ + Menaquinone 8  (cytosol)

5. 2-Octaprenyl-3-methyl-6-methoxy-1,4-benzoquinol hydroxylase (anaerobic)
   2-Octaprenyl3-methyl-6-methoxy- 1,4-benzoquinol + 3 H2O + 2 ATP + NAD -> NADH + 2 ADP + 2 Phosphate + 3 H+ + 2-Octaprenyl-3-methyl-5-hydroxy-6-methoxy-1,4-benzoquinol  (cytosol)

6. 2-Octaprenylphenol hydroxylase (anaerobic)
   2-Octaprenylphenol + 3 H2O + 2 ATP + NAD -> 2-Octaprenyl-6-hydroxyphenol + NADH + 2 ADP + 2 Phosphate + 3 H+  (cytosol)

Genes: bin9_IDBA_re-assembly_contigs.fa_assembly.RAST.CDS.2215_mRNA, bin9_IDBA_re-assembly_contigs.fa_assembly.RAST.CDS.794, bin9_IDBA_re-assembly_contigs.fa_assembly.RAST.CDS.794_mRNA, bin9_IDBA_re-assembly_contigs.fa_assembly.RAST.CDS.2215

Subsystem: Cofactor and Prosthetic Group Biosynthesis